Organism: Bacteroides coprocola
Category: Metabolite Pathway / Metabolic
Propagated by homology from SMP0000905

## Description
The synthesis of amino sugars and nucleotide sugars starts with the phosphorylation of N-Acetylmuramic acid (MurNac) through its transport from the periplasmic space to the cytoplasm. Once in the cytoplasm, MurNac and water undergo a reversible reaction through a N-acetylmuramic acid 6-phosphate etherase, producing a D-lactic acid and N-Acetyl-D-Glucosamine 6-phosphate. This latter compound can also be introduced into the cytoplasm through a phosphorylating PTS permase in the inner membrane that allows for the transport of N-Acetyl-D-glucosamine from the periplasmic space. N-Acetyl-D-Glucosamine 6-phosphate can also be obtained from chitin dependent reactions. Chitin is hydrated through a bifunctional chitinase to produce chitobiose. This in turn gets hydrated by a beta-hexosaminidase to produce N-acetyl-D-glucosamine. The latter undergoes an atp dependent phosphorylation leading to the production of N-Acetyl-D-Glucosamine 6-phosphate. N-Acetyl-D-Glucosamine 6-phosphate is then be deacetylated in order to produce Glucosamine 6-phosphate through a N-acetylglucosamine-6-phosphate deacetylase. This compound can either be isomerized or deaminated into Beta-D-fructofuranose 6-phosphate through a glucosamine-fructose-6-phosphate aminotransferase and a glucosamine-6-phosphate deaminase respectively. Glucosamine 6-phosphate undergoes a reversible reaction to glucosamine 1 phosphate through a phosphoglucosamine mutase. This compound is then acetylated through a bifunctional protein glmU to produce a N-Acetyl glucosamine 1-phosphate. N-Acetyl glucosamine 1-phosphate enters the nucleotide sugar synthesis by reacting with UTP and hydrogen ion through a bifunctional protein glmU releasing pyrophosphate and a Uridine diphosphate-N-acetylglucosamine.This compound can either be isomerized into a UDP-N-acetyl-D-mannosamine or undergo a reaction with phosphoenolpyruvic acid through UDP-N-acetylglucosamine 1-carboxyvinyltransferase releasing a phosphate and a UDP-N-Acetyl-alpha-D-glucosamine-enolpyruvate. UDP-N-acetyl-D-mannosamine undergoes a NAD dependent dehydrogenation through a UDP-N-acetyl-D-mannosamine dehydrogenase, releasing NADH, a hydrogen ion and a UDP-N-Acetyl-alpha-D-mannosaminuronate, This compound is then used in the production of enterobacterial common antigens. UDP-N-Acetyl-alpha-D-glucosamine-enolpyruvate is reduced through a NADPH dependent UDP-N-acetylenolpyruvoylglucosamine reductase, releasing a NADP and a UDP-N-acetyl-alpha-D-muramate. The latter is also involved in the D-glutamine and D-glutamate metabolism.

Pathway: Amino Sugar and Nucleotide Sugar Metabolism I (SMP0447878)